One subsystem of AGORA2 Bacillus cereus BGSC 6E1, a genome-scale metabolic model of Bacillus cereus BGSC 6E1, version 2.01: 3 reactions and 4 genes.

1. 3alpha,7alpha,24-trihydroxy-5beta-cholestanoyl-CoA oxidoreductase (NAD)
   25(S)-trihydroxycoprostanoyl-CoA + NAD+ <-> 3a,7a-Dihydroxy-5b-24-oxocholestanoyl-CoA + H+ + NADH  (cytosol)
   Genes: WP_000486385.1 or BCERE0004_RS24570

2. cholesterol ester acylhydrolase
   H2O + cholesterol ester <-> R total 2 position + cholesterol + H+  (cytosol)
   Genes: BCERE0004_RS12475

3. ergosterol:NADP+ D24(241)-oxidoreductase
   Ergosterol + NADP+ <-> Ergosta-5,7,22,24,(28)-tetraen-3beta-ol + H+ + NADPH  (cytosol)
   Genes: WP_000008054.1

Genes: WP_000486385.1, BCERE0004_RS24570, BCERE0004_RS12475, WP_000008054.1

Subsystem: Steroid metabolism